PHAs Metabolism in an organism or community that the file does not name
Subsystem of ML_bin_9_pep (JianfengLiu1/Biohydrogen_GEMs_iMeta), a genome-scale metabolic model of an organism or community that the file does not name. It holds 4 reactions.
The model file names no subsystems; reactions are grouped by the subsystem or pathway that their identifiers have in BiGG, VMH, KEGG or MetaCyc, so a group may be only a fragment of its pathway.

1. 3 Hydroxyacyl ACPCoA Transacylase (3HAACOAT80)
   (R)-3-Hydroxyoctanoyl-[acyl-carrier protein] + Coenzyme A <=> Acyl carrier protein + (R)-Hydroxyoctanoyl-CoA  (cytosol)
   MetaNetX MNXR94875

2. 3 hydroxyacyl Coa dehydratase   3R  3 hydroxyoctanoyl CoA (RECOAH3)
   (R)-Hydroxyoctanoyl-CoA <=> H2O + Trans-Oct-2-enoyl-CoA  (cytosol)

3. 3R  3 Hydroxyacyl CoANADP oxidoreductase (RHACOAR60), EC 1.1.1.36
   3-Oxohexanoyl-CoA + H+ + Nicotinamide adenine dinucleotide phosphate - reduced <=> (R)-Hydroxyhexanoyl-CoA + Nicotinamide adenine dinucleotide phosphate  (cytosol)
   MetaNetX MNXR104023

4. 3 hydroxyacyl Coa dehydratase   3R  3 hydroxyhexanoyl CoA (RECOAH2)
   (R)-Hydroxyhexanoyl-CoA <=> H2O + Trans-Hex-2-enoyl-CoA  (cytosol)